Pathway: alpha-Linolenic acid metabolism - Enterobacter sp. LU1
KEGG pathway entl00592
Organism: Enterobacter sp. LU1 (Prokaryotes > Bacteria > Enterobacteria > Enterobacter)
The steps and any description are KEGG's general ones. This genome's genes are matched to them by orthology.
Only part of this genome's gene assignments is listed here.
Class: Metabolism > Lipid metabolism

## Reactions
3-Oxo-OPC8-CoA => OPC6-CoA. OPC6-CoA + Acetyl-CoA <=> CoA + 3-Oxo-OPC8-CoA (R07891, EC 2.3.1.16). Catalysed by acetyl-CoA acyltransferase: fadA (FZF21_11160), fadI (FZF21_17245).
3-Oxo-OPC6-CoA => OPC4-CoA. OPC4-CoA + Acetyl-CoA <=> CoA + 3-Oxo-OPC6-CoA (R07895, EC 2.3.1.16). Catalysed by acetyl-CoA acyltransferase: fadA, fadI.
3-Oxo-OPC4-CoA => (+)-7-Isojasmonic acid CoA. (+)-7-Isojasmonic acid CoA + Acetyl-CoA <=> CoA + 3-Oxo-OPC4-CoA (R07899, EC 2.3.1.16). Catalysed by acetyl-CoA acyltransferase: fadA, fadI.
Phosphatidylcholine => (9Z,12Z,15Z)-Octadecatrienoic acid. Phosphatidylcholine + H2O <=> 1-Acyl-sn-glycero-3-phosphocholine + (9Z,12Z,15Z)-Octadecatrienoic acid (R07859, EC 3.1.1.4). Catalysed by phospholipase A1/A2: pldA (FZF21_09025).
Phosphatidylcholine => (9Z,12Z,15Z)-Octadecatrienoic acid. Phosphatidylcholine + H2O <=> 2-Acyl-sn-glycero-3-phosphocholine + (9Z,12Z,15Z)-Octadecatrienoic acid (R07860, EC 3.1.1.32). Catalysed by phospholipase A1/A2: pldA.
